One subsystem of Path2Models BMID000000140965, a genome-scale metabolic model of Verrucosispora maris (strain AB-18-032): 27 reactions and 47 genes.
The model assigns no subsystems; reactions are grouped by the KEGG pathway of their KEGG reaction, so a group may be only a fragment of its pathway. Arrows are two-way because the pipeline did not curate directions.

- H2O + crotonoyl-CoA(4-) <=> (S)-3-hydroxybutanoyl-CoA(4-) in the intracellular. (S)-3-Hydroxybutanoyl-CoA hydro-lyase (EC 4.2.1.-, 4.2.1.116, 4.2.1.17, 4.2.1.55), encoded by VAB18032_15685 or MetaCyc_GI1P_190_MONOMER or MetaCyc_GI1P_717_MONOMER or MetaCyc_GI1P_1308_MONOMER or MetaCyc_GI1P_2658_MONOMER or MetaCyc_GI1P_2676_MONOMER or MetaCyc_GI1P_4279_MONOMER or MetaCyc_GI1P_4759_MONOMER or MetaCyc_GI1P_5596_MONOMER.
- H(+) + NADH(2-) + acetoacetyl-CoA(4-) <=> (S)-3-hydroxybutanoyl-CoA(4-) + NAD(+) in the intracellular. (S)-3-Hydroxybutanoyl-CoA:NAD+ oxidoreductase (EC 1.1.1.157, 1.1.1.211, 1.1.1.35), encoded by VAB18032_05425 or VAB18032_29471 or VAB18032_29526.
- CoA + 2-oxoadipate(2-) + NAD(+) <=> NADH(2-) + CO(2) + glutaryl-CoA(5-) in the intracellular. 2-oxoadipate dehydrogenase complex (EC 1.2.1.52, 1.2.4.2, 1.8.1.4, 2.3.1.61), encoded by VAB18032_29961.
- CO(2) + crotonoyl-CoA(4-) + a reduced electron-transfer flavoprotein <=> Electron-transferring flavoprotein + glutaryl-CoA(5-) in the intracellular. Glutaryl-CoA:(acceptor) 2,3-oxidoreductase (decarboxylating) (EC 1.3.8.6, 1.3.99.7), encoded by VAB18032_18805.
- H(+) + 5-hydroxy-L-kynurenine <=> CO(2) + 5-hydroxykynurenamine in the intracellular. 5-Hydroxykynurenamine decarboxy-lyase (EC 4.1.1.28), encoded by VAB18032_26310.
- H2O + 5-hydroxykynurenamine + dioxygen <=> NH4(+) + H2O + hydrogen peroxide + quinoline-4,6-diol in the intracellular. 5-Hydroxykynurenamine:oxygen oxidoreductase(deaminating)(flavin-containing) (EC 1.4.3.4), encoded by VAB18032_21410.
- dioxygen + 3-Hydroxykynurenamine <=> NH4(+) + hydrogen peroxide + quinoline-4,8-diol in the intracellular. 3-Hydroxykynurenamine:oxygen oxidoreductase(deaminating)(flavin-containing) (EC 1.4.3.4), encoded by VAB18032_21410.
- H(+) + H2O + serotonin + dioxygen <=> H(+) + (5-hydroxyindol-3-yl)acetaldehyde + NH4(+) + hydrogen peroxide in the intracellular. 5-Hydroxytryptamine:oxygen oxidoreductase(deaminating)(flavin-containing) (EC 1.4.3.21, 1.4.3.22, 1.4.3.4), encoded by VAB18032_21410.
- 2 H(+) + NADH(2-) + (5-hydroxyindol-3-yl)acetate <=> (5-hydroxyindol-3-yl)acetaldehyde + H2O + NAD(+) in the intracellular. 5-Hydroxyindoleacetaldehyde:NAD+ oxidoreductase (EC 1.2.1.3), encoded by MetaCyc_GI1P_525_MONOMER.
- H2O + 2-aminomuconic 6-semialdehyde + NAD(+) <=> 2 H(+) + NADH(2-) + 2-Aminomuconate in the intracellular. 2-Aminomuconate semialdehyde:NAD+ 6-oxidoreductase (EC 1.2.1.32), encoded by VAB18032_17800 or VAB18032_28761 or MetaCyc_GI1P_2667_MONOMER or MetaCyc_GI1P_4839_MONOMER.
- H(+) + H2O + 2-Aminomuconate <=> H(+) + NH4(+) + (3E)-2-oxohex-3-enedioate in the intracellular. 2-aminomuconate aminohydrolase (EC 3.5.99.5), encoded by VAB18032_17775 or MetaCyc_GI1P_2662_MONOMER.
- H(+) + H2O + dioxygen + tryptaminium <=> H(+) + NH4(+) + hydrogen peroxide + indole-3-acetaldehyde in the intracellular. Tryptamine:oxygen oxidoreductase(deaminating) (EC 1.4.3.21, 1.4.3.22, 1.4.3.4), encoded by VAB18032_21410.
- H2O + indole-3-acetaldehyde + NAD(+) <=> 2 H(+) + NADH(2-) + indole-3-acetate in the intracellular. Indole-3-acetaldehyde:NAD+ oxidoreductase (EC 1.2.1.3), encoded by MetaCyc_GI1P_525_MONOMER.
- H2O + indole-3-acetamide <=> NH4(+) + indole-3-acetate in the intracellular. Indole-3-acetamide amidohydrolase (EC 3.5.1.4), encoded by VAB18032_09345 or VAB18032_28721 or MetaCyc_GI1P_974_MONOMER or MetaCyc_GI1P_4831_MONOMER.
- H(+) + indole-3-acetonitrile + 2 H2O <=> H(+) + NH4(+) + indole-3-acetate in the intracellular. 3-Indoleacetonitrile aminohydrolase (EC 3.5.5.1), encoded by MetaCyc_GI1P_3091_MONOMER or MetaCyc_GI1P_4804_MONOMER or MetaCyc_GI1P_5770_MONOMER.
- H(+) + 5-hydroxy-L-tryptophan zwitterion <=> CO(2) + serotonin in the intracellular. 5-Hydroxy-L-tryptophan decarboxy-lyase (EC 4.1.1.28), encoded by VAB18032_26310.
- 2 H(+) + cis,cis-2-amino-3-(3-oxoprop-1-enyl)but-2-enedioate <=> CO(2) + 2-aminomuconic 6-semialdehyde in the intracellular. 2-Amino-3-carboxymuconate semialdehyde carboxy-lyase (EC 4.1.1.45), encoded by VAB18032_28726 or MetaCyc_GI1P_2898_MONOMER.
- H(+) + L-tryptophan zwitterion <=> CO(2) + tryptaminium in the intracellular. L-Tryptophan decarboxy-lyase (EC 4.1.1.28), encoded by VAB18032_26310.
- CoA + acetoacetyl-CoA(4-) <=> 2 acetyl-CoA(4-) in the intracellular. Acetyl-CoA:acetyl-CoA C-acetyltransferase (EC 2.3.1.16, 2.3.1.9), encoded by VAB18032_05315 or VAB18032_07130 or VAB18032_09275 or VAB18032_29421.
- 2 H(+) + 2 hydrogen peroxide + 2 superoxide + Cinnavalininate <=> 2 3-hydroxyanthranilate + 4 dioxygen in the intracellular. R02670 (EC 1.11.1.21, 1.11.1.6), encoded by VAB18032_19285 or VAB18032_18710 or VAB18032_24290.
- H(+) + cis,cis-2-amino-3-(3-oxoprop-1-enyl)but-2-enedioate <=> 3-hydroxyanthranilate + dioxygen in the intracellular. 3-Hydroxyanthranilate:oxygen 3,4-oxidoreductase (decyclizing) (EC 1.13.11.6), encoded by VAB18032_28731 or MetaCyc_GI1P_4833_MONOMER.
- H2O + 3-hydroxy-L-kynurenine zwitterion <=> H(+) + L-alanine zwitterion + 3-hydroxyanthranilate in the intracellular. 3-Hydroxy-L-kynurenine hydrolase (EC 3.7.1.3), encoded by VAB18032_28771 or MetaCyc_GI1P_4841_MONOMER.
- H(+) + N-formylanthranilate + L-alanine zwitterion <=> N-formyl-L-kynurenine zwitterion + H2O in the intracellular. Formylkynurenine hydrolase (EC 3.7.1.3), encoded by VAB18032_28771.
- dioxygen + L-tryptophan zwitterion <=> N-formyl-L-kynurenine zwitterion in the intracellular. L-tryptophan:oxygen 2,3-oxidoreductase (decyclizing) (EC 1.13.11.11, 1.13.11.52), encoded by VAB18032_21825 or VAB18032_28776.
- H2O + L-kynurenine zwitterion <=> H(+) + anthranilate + L-alanine zwitterion in the intracellular. L-Kynurenine hydrolase (EC 3.7.1.3), encoded by VAB18032_28771 or MetaCyc_GI1P_4841_MONOMER.
- H2O + NADP(+) + 3-hydroxy-L-kynurenine zwitterion <=> H(+) + L-kynurenine zwitterion + dioxygen + NADPH in the intracellular. L-Kynurenine,NADPH:oxygen oxidoreductase (3-hydroxylating) (EC 1.14.13.9), encoded by VAB18032_28766 or MetaCyc_GI1P_4840_MONOMER.
- H2O + quinolinate(2-) <=> cis,cis-2-amino-3-(3-oxoprop-1-enyl)but-2-enedioate in the intracellular. R04293, no gene assigned.

Genes: VAB18032_15685, MetaCyc_GI1P_190_MONOMER, MetaCyc_GI1P_717_MONOMER, MetaCyc_GI1P_1308_MONOMER, MetaCyc_GI1P_2658_MONOMER, MetaCyc_GI1P_2676_MONOMER, MetaCyc_GI1P_4279_MONOMER, MetaCyc_GI1P_4759_MONOMER, MetaCyc_GI1P_5596_MONOMER, VAB18032_05315, VAB18032_07130, VAB18032_09275, VAB18032_29421, VAB18032_18805, VAB18032_19285, VAB18032_18710, VAB18032_24290, VAB18032_21410, VAB18032_26310, VAB18032_29961, VAB18032_17800, VAB18032_28761, MetaCyc_GI1P_2667_MONOMER, MetaCyc_GI1P_4839_MONOMER, VAB18032_28726, MetaCyc_GI1P_2898_MONOMER, VAB18032_28731, MetaCyc_GI1P_4833_MONOMER, VAB18032_28771, VAB18032_28766, MetaCyc_GI1P_4840_MONOMER, MetaCyc_GI1P_4841_MONOMER, VAB18032_21825, VAB18032_28776, VAB18032_09345, VAB18032_28721, MetaCyc_GI1P_974_MONOMER, MetaCyc_GI1P_4831_MONOMER, VAB18032_17775, MetaCyc_GI1P_2662_MONOMER, VAB18032_05425, VAB18032_29471, VAB18032_29526, MetaCyc_GI1P_525_MONOMER, MetaCyc_GI1P_3091_MONOMER, MetaCyc_GI1P_4804_MONOMER, MetaCyc_GI1P_5770_MONOMER

Subsystem: Tryptophan metabolism